Lreu_MM2_3 (Lactobacillus_reuteri_MM41A_GEM): Alanine and Aspartate Metabolism
Organism: Limosilactobacillus reuteri
7 reactions and 11 genes.
The model file names no subsystems; reactions are grouped by the subsystem or pathway that their identifiers have in BiGG, VMH, KEGG or MetaCyc, so a group may be only a fragment of its pathway.

1. Alanine racemase (ALAR), EC 5.1.1.1
   L-Alanine <=> D-Alanine  (cytosol)
   Genes: HMPREF0535_RS08275 or b4053_missing

2. L-alanine transaminase (ALATA_L), EC 2.6.1.2
   2-Oxoglutarate + L-Alanine <=> L-Glutamate + Pyruvate  (cytosol)
   Genes: b2290_missing or HMPREF0535_RS05790

3. aspartate transaminase (ASPTA), EC 2.6.1.1
   2-Oxoglutarate + L-Aspartate <=> L-Glutamate + Oxaloacetate  (cytosol)
   Genes: HMPREF0535_RS05790

4. Aspartate racemase (ASPR), EC 5.1.1.13
   D-Aspartate <=> L-Aspartate  (cytosol)
   Genes: HMPREF0535_RS06130

5. Asparagine synthase (glutamine-hydrolysing) (ASNS1), EC 6.3.5.4
   L-Aspartate + ATP + L-Glutamine + H2O => AMP + L-Asparagine + L-Glutamate + H+ + Diphosphate  (cytosol)
   Genes: (LLMG_RS01910_missing or HMPREF0535_RS02995) or (HMPREF0535_RS02995 or lp_3085_missing)

6. L-asparaginase (ASNN), EC 3.5.1.1, 3.5.1.38, 3.5.5.4
   L-Asparagine + H2O => L-Aspartate + Ammonium  (cytosol)
   Genes: HMPREF0535_RS02815 or b0828_missing

7. Asparagine synthetase (ASNS2), EC 6.3.1.1, 6.3.5.4
   L-Aspartate + ATP + Ammonium => AMP + L-Asparagine + H+ + Diphosphate  (cytosol)
   Genes: HMPREF0535_RS02745 or HMPREF0535_RS02995